Secondary Metabolites: Ubiquinol Biosynthesis (SMP0465900)

Organism: Salmonella enterica subsp. enterica serovar Dublin str. CT02021853
Category: Metabolite Pathway / Metabolic
Propagated by homology from SMP0000997

Description:
The biosynthesis of ubiquinol starts the interaction of 4-hydroxybenzoic acid interacting with an octaprenyl diphosphate. The former compound comes from the chorismate interacting with a chorismate lyase resulting in the release of a pyruvic acid and a 4-hydroxybenzoic acid. On the other hand, the latter compound, octaprenyl diphosphate is the result of a farnesyl pyrophosphate interacting with an isopentenyl pyrophosphate through an octaprenyl diphosphate synthase resulting in the release of a pyrophosphate and an octaprenyl diphosphate. The 4-hydroxybenzoic acid interacts with octaprenyl diphosphate through a 4-hydroxybenzoate octaprenyltransferase resulting in the release of a pyrophosphate and a 3-octaprenyl-4-hydroxybenzoate. The latter compound then interacts with a hydrogen ion through a 3-octaprenyl-4-hydroxybenzoate carboxy-lyase resulting in the release of a carbon dioxide and a 2-octaprenylphenol. The latter compound interacts with an oxygen molecule and a hydrogen ion through a NADPH driven 2-octaprenylphenol hydroxylase resulting in a NADP, a water molecule and a 2-octaprenyl-6-hydroxyphenol. The 2-octaprenyl-6-hydroxyphenol interacts with an S-adenosylmethionine through a bifunctional 3-demethylubiquinone-8 3-O-methyltransferase and 2-octaprenyl-6-hydroxyphenol methylase resulting in the release of a hydrogen ion, an s-adenosylhomocysteine and a 2-methoxy-6-(all-trans-octaprenyl)phenol. The latter compound then interacts with an oxygen molecule and a hydrogen ion through a NADPH driven 2-octaprenyl-6-methoxyphenol hydroxylase resulting in a NADP, a water molecule and a 2-methoxy-6-all trans-octaprenyl-2-methoxy-1,4-benzoquinol. The latter compound interacts with a S-adenosylmethionine through a bifunctional 2-octaprenyl-6-methoxy-1,4-benzoquinone methylase and S-adenosylmethionine:2-DMK methyltransferase resulting in a s-adenosylhomocysteine, a hydrogen ion and a 6-methoxy-3-methyl-2-all-trans-octaprenyl-1,4-benzoquinol. The 6-methoxy-3-methyl-2-all-trans-octaprenyl-1,4-benzoquinol. interacts with a reduced acceptor, an oxygen molecule through a 2-octaprenyl-3-methyl-6-methoxy-1,4-benzoquinone hydroxylase resulting in the release of a water molecule, an oxidized electron acceptor and a 3-demethylubiquinol-8. The latter compound then interacts with a S-adenosylmethionine through a bifunctional 3-demethylubiquinone-8 3-O-methyltransferase and 2-octaprenyl-6-hydroxyphenol methylase resulting in a hydrogen ion, a S-adenosylhomocysteine and a ubiquinol 8.